Stanieria-Cyanosphaera (paromita98/RECONSTRUCTION-OF-GENOME-SCALE-METABOLIC-MODEL): aerobic respiration I (cytochrome c)
Organism: Stanieria cyanosphaera
10 reactions and 11 genes.

1. Ferrocytochrome-c:oxygen oxidoreductase, EC 1.9.3.1
   4 H+ + O2 + 4 Cytochrome c2+ -> 2 H2O + 4 Cytochrome c3+  (cytosol)
   Genes: NC_019748_1_490969_489305 and NC_019748_1_492026_491097

2. quinone reductase, EC 1.6.5.2
   H+ + NADH + Menaquinone 7 -> NAD + mql7  (cytosol)

3. NADH:ubiquinone oxidoreductase, EC 1.6.5.9
   H+ + NADH + Q -> NAD + QH2  (cytosol)
   Genes: NC_019748_1_1359953_1361935 and (NC_019748_1_2113898_2115049 or NC_019748_1_3245483_3243987 or NC_019748_1_378154_379506 or NC_019748_1_3796921_3798063 or NC_019748_1_4740778_4739333) and NC_019748_1_965586_964648

4. fumarate reductase, EC 1.3.5.1
   Fumarate + Menaquinol 8 -> Succinate + Menaquinone 8  (cytosol)
   Genes: NC_019748_1_1570805_1570092 and NC_019748_1_2134632_2136218

5. fumarate reductase complex (i.e. FRD, involved in anaerobic respiration, repressed in aerobic respiration), EC 1.3.5.1
   Succinate + Ubiquinone-8 -> Fumarate + Ubiquinol-8  (cytosol)
   Genes: NC_019748_1_2134632_2136218

6. fumarate reductase, EC 1.3.5.1
   Fumarate + 2-Demethylmenaquinol 8 -> Succinate + 2-Demethylmenaquinone 8  (cytosol)
   Genes: NC_019748_1_1570805_1570092 and NC_019748_1_2134632_2136218

7. Succinic dehydrogenase, EC 1.3.5.1
   Succinate + Ubiquinone-6 -> Fumarate + Ubiquinol-6  (cytosol)
   Genes: NC_019748_1_2134632_2136218

8. succinate dehydrogenase (menaquinol 7:0 proton), EC 1.3.5.1
   Fumarate [cytosol] + mql7 [extracellular space] <-> Succinate [cytosol] + Menaquinone 7 [extracellular space]
   Genes: NC_019748_1_1570805_1570092 and NC_019748_1_2134632_2136218

9. succinate dehydrogenase (methylmenaquinol 7: 0proton), EC 1.3.5.1
   Fumarate [cytosol] + methymenaquinol 7 [extracellular space] -> Succinate [cytosol] + methylmenaquinone 7 [extracellular space]
   Genes: NC_019748_1_1570805_1570092 and NC_019748_1_2134632_2136218

10. quinone reductase, EC 1.6.5.2
   H+ + NADH + 2-Demethylmenaquinone 8 -> NAD + 2-Demethylmenaquinol 8  (cytosol)

Genes: NC_019748_1_490969_489305, NC_019748_1_492026_491097, NC_019748_1_1359953_1361935, NC_019748_1_2113898_2115049, NC_019748_1_3245483_3243987, NC_019748_1_378154_379506, NC_019748_1_3796921_3798063, NC_019748_1_4740778_4739333, NC_019748_1_965586_964648, NC_019748_1_1570805_1570092, NC_019748_1_2134632_2136218